A KEGG organism pathway
Organism: Abiotrophia defectiva (Prokaryotes > Bacteria > Bacilli > Abiotrophia)
The steps and any description are KEGG's general ones. This genome's genes are matched to them by orthology.
Only part of this genome's gene assignments is listed here.

Reactions
* 3-Methyl-2-oxobutanoic acid <=> L-Valine. L-Valine + 2-Oxoglutarate <=> 3-Methyl-2-oxobutanoic acid + L-Glutamate (R01214, EC 2.6.1.42). Catalysed by branched-chain amino acid aminotransferase: FOC79_01665.
* (S)-3-Methyl-2-oxopentanoic acid <=> L-Isoleucine. L-Isoleucine + 2-Oxoglutarate <=> (S)-3-Methyl-2-oxopentanoic acid + L-Glutamate (R02199, EC 2.6.1.42). Catalysed by branched-chain amino acid aminotransferase: FOC79_01665.
* L-Aspartate => 4-Phospho-L-aspartate. ATP + L-Aspartate <=> ADP + 4-Phospho-L-aspartate (R00480, EC 2.7.2.4). Catalysed by aspartate kinase: FOC79_05900.
* 4-Phospho-L-aspartate => L-Aspartate 4-semialdehyde. L-Aspartate 4-semialdehyde + Orthophosphate + NADP+ <=> 4-Phospho-L-aspartate + NADPH + H+ (R02291, EC 1.2.1.11). Catalysed by aspartate-semialdehyde dehydrogenase: FOC79_00690.
* Links 2-Oxoglutarate + L-Phenylalanine and L-Glutamate + Phenylpyruvate. L-Phenylalanine + 2-Oxoglutarate <=> Phenylpyruvate + L-Glutamate (R00694, EC 2.6.1.1). Catalysed by aspartate aminotransferase: FOC79_02290.
* Links 2-Oxoglutarate + L-Tyrosine and L-Glutamate + 3-(4-Hydroxyphenyl)pyruvate. L-Tyrosine + 2-Oxoglutarate <=> 3-(4-Hydroxyphenyl)pyruvate + L-Glutamate (R00734, EC 2.6.1.1). Catalysed by aspartate aminotransferase: FOC79_02290.
* 2-Oxoglutarate => Succinyl-CoA. 2-Oxoglutarate + CoA + NAD+ <=> Succinyl-CoA + CO2 + NADH + H+ (R08549, EC 1.2.1.105). Catalysed by dihydrolipoyl dehydrogenase: lpdA (FOC79_09460).
* 2-Oxoadipate => Glutaryl-CoA. 2-Oxoadipate + CoA + NAD+ <=> Glutaryl-CoA + CO2 + NADH + H+ (R01933, EC 1.2.1.-). Catalysed by dihydrolipoyl dehydrogenase: lpdA.
* Pyruvate => Acetyl-CoA. Pyruvate + CoA + NAD+ <=> Acetyl-CoA + CO2 + NADH + H+ (R00209, EC 1.2.1.104). Catalysed by pyruvate dehydrogenase E1 component subunit alpha: pdhA (FOC79_09475); pyruvate dehydrogenase E1 component subunit beta: FOC79_09470; dihydrolipoyl dehydrogenase: lpdA; pyruvate dehydrogenase E2 component (dihydrolipoyllysine-residue acetyltransferase): FOC79_09465.
* 3-Methyl-2-oxobutanoic acid => 2-Methylpropanoyl-CoA. 3-Methyl-2-oxobutanoic acid + CoA + NAD+ <=> 2-Methylpropanoyl-CoA + CO2 + NADH + H+ (R01210, EC 1.2.1.25). Catalysed by dihydrolipoyl dehydrogenase: lpdA.
* 2-Oxobutanoate <=> (S)-2-Aminobutanoate. (S)-2-Aminobutanoate + 2-Oxoglutarate <=> 2-Oxobutanoate + L-Glutamate (R10991, EC 2.6.1.42). Catalysed by branched-chain amino acid aminotransferase: FOC79_01665.
* (S)-3-Methyl-2-oxopentanoic acid => (S)-2-Methylbutanoyl-CoA. (S)-3-Methyl-2-oxopentanoic acid + CoA + NAD+ <=> (S)-2-Methylbutanoyl-CoA + CO2 + NADH + H+ (R03171, EC 1.2.1.25). Catalysed by dihydrolipoyl dehydrogenase: lpdA.
* Oxaloacetate <=> L-Aspartate. L-Aspartate + 2-Oxoglutarate <=> Oxaloacetate + L-Glutamate (R00355, EC 2.6.1.1). Catalysed by aspartate aminotransferase: FOC79_02290.
* 4-Methyl-2-oxopentanoate <=> L-Leucine. L-Leucine + 2-Oxoglutarate <=> 4-Methyl-2-oxopentanoate + L-Glutamate (R01090, EC 2.6.1.42). Catalysed by branched-chain amino acid aminotransferase: FOC79_01665.
* 4-Methyl-2-oxopentanoate => 3-Methylbutanoyl-CoA. 4-Methyl-2-oxopentanoate + CoA + NAD+ <=> 3-Methylbutanoyl-CoA + CO2 + NADH + H+ (R01651, EC 1.2.1.25). Catalysed by dihydrolipoyl dehydrogenase: lpdA.
* Links 2-Oxo-5-methylthiopentanoic acid and Homomethionine. 2-Oxo-5-methylthiopentanoic acid + L-Amino acid <=> Homomethionine + 2-Oxo acid (R08622, EC 2.6.1.-). Catalysed by branched-chain amino acid aminotransferase: FOC79_01665.
* Links 2-Oxo-6-methylthiohexanoic acid and Dihomomethionine. 2-Oxo-6-methylthiohexanoic acid + L-Amino acid <=> Dihomomethionine + 2-Oxo acid (R08626, EC 2.6.1.-). Catalysed by branched-chain amino acid aminotransferase: FOC79_01665.

Name of this pathway: 2-Oxocarboxylic acid metabolism - Abiotrophia defectiva
KEGG pathway adc01210
Class: Pathway map

2-Oxocarboxylic acids, also called 2-oxo acids and alpha-keto acids, are the most elementary set of metabolites that includes pyruvate (2-oxopropanoate), 2-oxobutanoate, oxaloacetate (2-oxosuccinate) and 2-oxoglutarate. This diagram illustrates the architecture of chain extension and modification reaction modules for 2-oxocarboxylic acids. The chain extension module RM001 is a tricarboxylic pathway where acetyl-CoA derived carbon is used to extend the chain length by one. The chain modification modules RM002 (including RM032) and RM033, together with a reductive amination step (RC00006 or RC00036), generate basic and branched-chain amino acids, respectively. The modification module RM030 is used in the biosynthesis of glucosinolates, a class of plant secondary metabolites, for conversion to oxime followed by addition of thio-glucose moiety. Furthermore, the chain extension from 2-oxoadipate to 2-oxosuberate is followed by coenzyme B biosynthesis in methonogenic archaea.

Modules complete in this genome
* Pyruvate oxidation, pyruvate => acetyl-CoA (M00307)
